One carbon pool by folate in Helicobacter pylori 83
Subsystem of 585538.3 (emmamglass/Bacterial_Pathogens_GENRE_Database), a genome-scale metabolic model of Helicobacter pylori 83. It holds 4 reactions and 4 genes.
The model file names no subsystems; reactions are grouped by the subsystem or pathway that their identifiers have in BiGG, VMH, KEGG or MetaCyc, so a group may be only a fragment of its pathway.
The model names genes by KEGG entries, such as hpx:HMPREF0462_0839. These are probably homologs, not this organism's own genes.

- 10-Formyltetrahydrofolate + H+ <-> 5-10-Methenyltetrahydrofolate + H2O in the cytosol. Methenyltetrahydrofolate Cyclohydrolase (EC 3.5.4.9), encoded by hpx:HMPREF0462_0839.
- NADPH + 5-10-Methenyltetrahydrofolate <-> 5-10-Methylenetetrahydrofolate + NADP in the cytosol. Methylenetetrahydrofolate Dehydrogenase (Nadp+) (EC 1.5.1.5), encoded by hpx:HMPREF0462_0839.
- L-Methionyl-tRNA + 10-Formyltetrahydrofolate <-> N-Formylmethionyl-tRNA + H+ + Tetrahydrofolate in the cytosol. 10-Formyltetrahydrofolate:L-methionyl-tRNA N-formyltransferase (EC 2.1.2.9), encoded by hpx:HMPREF0462_1152 or exm:U719_10860.
- 5-Formyltetrahydrofolate + ATP -> ADP + Phosphate + 5-10-Methenyltetrahydrofolate in the cytosol. 5-Formyltetrahydrofolate Cyclo-Ligase (EC 6.3.3.2), encoded by hpx:HMPREF0462_0648.